AGORA2 Escherichia coli KTE85: Others
Organism: Escherichia coli KTE85
6 reactions and 8 genes.

1. Carnityl-CoA dehydratse, EC 4.2.1.149
   L-Carnitinyl-CoA ⇌ crotonobetainyl-CoA + H2O  (cytosol)
   Genes: WP_000004399.1 or WGO_RS24435
   MetaNetX MNXR20191

2. 2,3-dihydroxybenzoate adenylate synthase, EC 2.7.7.58
   2,3-Dihydroxybenzoate + ATP + H+ → (2,3-Dihydroxybenzoyl)adenylate + Diphosphate  (cytosol)
   Genes: WGO_RS21030
   MetaNetX MNXR1543

3. Protein arginine iminohydrolase
   L-Arginyl-Protein + H2O + H+ ⇌ Ammonium + Protein L-citrulline  (cytosol)
   Genes: WGO_RS23105

4. NADPH protein-disulfide oxidoreductase
   NADP+ + Protein dithiol ⇌ H+ + NADPH + Protein disulfide  (cytosol)
   Genes: WGO_RS00790
   MetaNetX MNXR7442

5. triphosphoribosyl-dephospho-CoA synthase
   ATP + Dephospho-CoA + H+ ⇌ Adenine + 2-(5-triphosphoribosyl)-3-dephospho-CoA  (cytosol)
   Genes: WGO_RS10740 or WP_001295473.1

6. Peptide-methionine thioredoxin-disulfide S-oxidoreductase
   H2O + Peptide-L-methionine + Oxidized thioredoxin ⇌ Peptide-L-methionine (R)-S-oxide + Reduced thioredoxin  (cytosol)
   Genes: WGO_RS14960
   MetaNetX MNXR85179

Genes: WP_000004399.1, WGO_RS24435, WGO_RS21030, WGO_RS23105, WGO_RS00790, WGO_RS10740, WP_001295473.1, WGO_RS14960